One subsystem of Rectum.out.p_ctg.gfa.seq.fa.len.circular.fa.179 (ParkinsonLab/ChickenGIT_modeling), a genome-scale metabolic model of an organism or community that the file does not name: 3 reactions and 2 genes.

1. 1-Deoxy-D-xylulose-5-phosphate pyruvate-lyase (carboxylating), EC 2.2.1.7, 4.1.3.37
   H+ + Pyruvate + Glyceraldehyde3-phosphate → CO2 + 1-deoxy-D-xylulose5-phosphate  (cytosol)
   Genes: Rectum_out_p_ctg_gfa_seq_fa_len_circular_1258702_1260534

2. RXN-9787, EC 2.8.1.7
   L-Cysteine + a [ThiI sulfur-carrier protein]-L-cysteine → L-Alanine + a ThiI persulfide  (cytosol)
   Genes: Rectum_out_p_ctg_gfa_seq_fa_len_circular_1085090_1086136

3. RXN-9788, EC 2.8.1.7
   2 Reducedferredoxin + a ThiI persulfide + Adenylated-ThiS-Proteins → AMP + 2 Oxidizedferredoxin + a [ThiI sulfur-carrier protein]-L-cysteine + C-terminal Gly-NH-CH(2)-C(O)SH residue  (cytosol)
   Genes: Rectum_out_p_ctg_gfa_seq_fa_len_circular_1085090_1086136

Genes: Rectum_out_p_ctg_gfa_seq_fa_len_circular_1258702_1260534, Rectum_out_p_ctg_gfa_seq_fa_len_circular_1085090_1086136

Subsystem: thiazole component of thiamine diphosphate biosynthesis II